One subsystem of Path2Models BMID000000141270, a genome-scale metabolic model of Caulobacter crescentus (strain NA1000 / CB15N): 9 reactions and 7 genes.
The model assigns no subsystems; reactions are grouped by the KEGG pathway of their KEGG reaction, so a group may be only a fragment of its pathway. Arrows are two-way because the pipeline did not curate directions.

1. 1-hydroxymethylnaphthalene:NAD+ oxidoreductase, EC 1.1.1.1
   H(+) + NADH(2-) + 1-naphthaldehyde ⇌ (1-naphthyl)methanol + NAD(+)  (intracellular)
   Genes: CCNA_02601 or CCNA_03124

2. (2-naphthyl)methanol:NAD+ oxidoreductase, EC 1.1.1.1, 1.1.1.90
   H(+) + NADH(2-) + 2-naphthaldehyde ⇌ (2-naphthyl)methanol + NAD(+)  (intracellular)
   Genes: CCNA_02601 or CCNA_03124

3. naphthalene,NADH:oxygen oxidoreductase (1,2-hydroxylating), EC 1.14.12.12
   H(+) + NADH(2-) + naphthalene + dioxygen ⇌ (1R,2S)-1,2-dihydronaphthalene-1,2-diol + NAD(+)  (intracellular)

4. cis-1,2-dihydronaphthalene-1,2-diol:NAD+ 1,2-oxidoreductase, EC 1.3.1.29
   H(+) + NADH(2-) + naphthalene-1,2-diol ⇌ (1R,2S)-1,2-dihydronaphthalene-1,2-diol + NAD(+)  (intracellular)

5. salicylate,NADH:oxygen oxidoreductase (1-hydroxylating, decarboxylating), EC 1.14.13.1
   2 H(+) + NADH(2-) + salicylate + dioxygen ⇌ CO(2) + catechol + H2O + NAD(+)  (intracellular)
   Genes: MetaCyc_CCNA_00539_MONOMER

6. salicylaldehyde:NAD+ oxidoreductase, EC 1.2.1.-, 1.2.1.65
   2 H(+) + NADH(2-) + salicylate ⇌ salicylaldehyde + H2O + NAD(+)  (intracellular)
   Genes: MetaCyc_CCNA_02480_MONOMER or MetaCyc_CCNA_02485_MONOMER

7. (3E)-4-(2-hydroxyphenyl)-2-oxobut-3-enoate hydro-lyase, EC 4.1.2.45
   H2O + (3E)-4-(2-hydroxyphenyl)-2-oxobut-3-enoate ⇌ salicylaldehyde + pyruvate  (intracellular)

8. naphthalene-1,2-diol:oxygen oxidoreductase, EC 1.13.11.56
   H(+) + 2-hydroxychromene-2-carboxylate ⇌ dioxygen + naphthalene-1,2-diol  (intracellular)

9. 2-hydroxy-2H-chromene-2-carboxylate---(3E)-4-(2-hydroxyphenyl)-2-oxobut-3-enoate isomerase, EC 5.99.1.4
   2-hydroxychromene-2-carboxylate ⇌ (3E)-4-(2-hydroxyphenyl)-2-oxobut-3-enoate  (intracellular)
   Genes: MetaCyc_CCNA_00680_MONOMER or MetaCyc_CCNA_01229_MONOMER

Genes: CCNA_02601, CCNA_03124, MetaCyc_CCNA_00539_MONOMER, MetaCyc_CCNA_00680_MONOMER, MetaCyc_CCNA_01229_MONOMER, MetaCyc_CCNA_02480_MONOMER, MetaCyc_CCNA_02485_MONOMER

Subsystem: Naphthalene degradation